One subsystem of blankName (saracardoso/Metabolic_Models), a genome-scale metabolic model of Homo sapiens: 4034 reactions and 586 genes (part 14 of 22).

2404. MAR08289
   type III A glycolipid [cytosol] <=> type III A glycolipid [Golgi apparatus]
   MetaNetX MNXR95237

2405. MAR08296
   type IIIAb [cytosol] <=> type IIIAb [Golgi apparatus]
   MetaNetX MNXR95239

2406. MAR08299
   galfucgalacglcgal14acglcgalgluside heparan sulfate [cytosol] => galfucgalacglcgal14acglcgalgluside heparan sulfate [Golgi apparatus]
   MetaNetX MNXR99970 Closed in the default model.

2407. Blood Group Intracellular Transport, EC 3.2.1.23
   galfucgalacglcgal14acglcgalgluside heparan sulfate [Golgi apparatus] <=> G00083 [cytosol]
   MetaNetX MNXR99968

2408. MAR09646
   G00083 [cytosol] <=> G00083 [extracellular]

2409. MAR08303
   galgalfucfucgalacglcgalacglcgal14acglcgalgluside heparan sulfate [cytosol] <=> galgalfucfucgalacglcgalacglcgal14acglcgalgluside heparan sulfate [Golgi apparatus]
   MetaNetX MNXR99972

2410. MAR08310
   fucfucfucgalacglc13galacglcgal14acglcgalgluside heparan sulfate [cytosol] <=> fucfucfucgalacglc13galacglcgal14acglcgalgluside heparan sulfate [Golgi apparatus]
   MetaNetX MNXR99694

2411. MAR08312
   fucfuc132galacglcgal14acglcgalgluside heparan sulfate [cytosol] => fucfuc132galacglcgal14acglcgalgluside heparan sulfate [Golgi apparatus]
   MetaNetX MNXR99692 Closed in the default model.

2412. MAR08314
   fucfucfucgalacglcgal14acglcgalgluside heparan sulfate [cytosol] => fucfucfucgalacglcgal14acglcgalgluside heparan sulfate [Golgi apparatus]
   MetaNetX MNXR99696 Closed in the default model.

2413. MAR08320
   IV3Neu5Ac,III4Fuc-Lc4Cer [cytosol] => IV3Neu5Ac,III4Fuc-Lc4Cer [Golgi apparatus]
   MetaNetX MNXR99686 Closed in the default model.

2414. MAR08323
   lacto-N-fucopentaosyl-III-ceramide [cytosol] => lacto-N-fucopentaosyl-III-ceramide [Golgi apparatus]
   MetaNetX MNXR99698 Closed in the default model.

2415. MAR08328
   3,8-LD1 [cytosol] => 3,8-LD1 [Golgi apparatus]
   MetaNetX MNXR95284 Closed in the default model.

2416. MAR08335
   III3Fuc-nLc6Cer [cytosol] => III3Fuc-nLc6Cer [Golgi apparatus]
   MetaNetX MNXR99676 Closed in the default model.

2417. MAR08338
   VI3NeuAc-nLc6Cer [cytosol] => VI3NeuAc-nLc6Cer [Golgi apparatus]
   MetaNetX MNXR95293 Closed in the default model.

2418. MAR08793
   PAP [Golgi apparatus] => PAP [cytosol]
   MetaNetX MNXR102382

2419. MAR08834
   Pi [Golgi apparatus] => Pi [cytosol]
   MetaNetX MNXR102871

2420. MAR08874
   IV3NeuAc,III3Fuc-nLc4Cer [cytosol] => IV3NeuAc,III3Fuc-nLc4Cer [Golgi apparatus]
   MetaNetX MNXR99684 Closed in the default model.

2421. MAR08880
   GD1beta [cytosol] <=> GD1beta [Golgi apparatus]
   MetaNetX MNXR100081

2422. MAR08882
   GD1c [cytosol] <=> GD1c [Golgi apparatus]
   MetaNetX MNXR100084

2423. MAR08895
   GP1calpha [cytosol] => GP1calpha [Golgi apparatus]
   MetaNetX MNXR100394 Closed in the default model.

2424. MAR08897
   GP1c [cytosol] <=> GP1c [Golgi apparatus]
   MetaNetX MNXR100396

2425. MAR08900
   GQ1balpha [cytosol] <=> GQ1balpha [Golgi apparatus]
   MetaNetX MNXR100424

2426. MAR08902
   GQ1b [cytosol] => GQ1b [Golgi apparatus]
   MetaNetX MNXR100426 Closed in the default model.

2427. MAR08904
   GT1a [cytosol] => GT1a [Golgi apparatus]
   MetaNetX MNXR100439 Closed in the default model.

2428. MAR08920
   mannose [Golgi apparatus] => mannose [cytosol]
   MetaNetX MNXR101402

2429. MAR09665
   AMP [Golgi apparatus] => AMP [cytosol] Closed in the default model.

2430. MAR09666
   phosphatidate-LD-PC pool [Golgi apparatus] => phosphatidate-LD-PC pool [cytosol] Closed in the default model.

2431. phosphatidate-LD-PC pool transport(Cytosol to Mitochondria)
   phosphatidate-LD-PC pool [cytosol] => phosphatidate-LD-PC pool [mitochondria] Closed in the default model.

2432. MAR09667
   n5m2masn [Golgi apparatus] <=> n5m2masn [cytosol]

2433. MAR09648
   n5m2masn [cytosol] <=> n5m2masn [extracellular]

2434. MAR09668
   glcnac-alpha-1,4-core 2 [Golgi apparatus] => glcnac-alpha-1,4-core 2 [cytosol] Closed in the default model.

2435. MAR09655
   glcnac-alpha-1,4-core 2 [cytosol] => glcnac-alpha-1,4-core 2 [extracellular] Closed in the default model.

2436. MAR09669
   core 5 [Golgi apparatus] => core 5 [cytosol] Closed in the default model.

2437. MAR09660
   core 5 [cytosol] => core 5 [extracellular] Closed in the default model.

2438. MAR09670
   core 7 [Golgi apparatus] => core 7 [cytosol] Closed in the default model.

2439. MAR09661
   core 7 [cytosol] => core 7 [extracellular] Closed in the default model.

2440. MAR09671
   core 8 [Golgi apparatus] => core 8 [cytosol] Closed in the default model.

2441. MAR09662
   core 8 [cytosol] => core 8 [extracellular] Closed in the default model.

2442. MAR07182
   G00032 [Golgi apparatus] => G00032 [extracellular]

2443. MAR07330
   G00022 [Golgi apparatus] => G00022 [extracellular]

2444. MAR07307
   (alpha-D-mannosyl)8-beta-D-mannosyl-diacetylchitobiosyl-L-asparagine (protein) [endoplasmic reticulum] => (alpha-D-mannosyl)8-beta-D-mannosyl-diacetylchitobiosyl-L-asparagine (protein) [Golgi apparatus]
   MetaNetX MNXR101324

2445. MAR01809
   5beta-cholestan-3alpha,7alpha,12alpha-triol [cytosol] <=> 5beta-cholestan-3alpha,7alpha,12alpha-triol [endoplasmic reticulum]
   MetaNetX MNXR105242

2446. MAR00730
   ceramide pool [cytosol] <=> ceramide pool [endoplasmic reticulum]
   Genes: VAPA or CERT1 or VAPB or CSNK1G2 or PPM1L or PRKD1
   Evidence: PMID 10856719
   MetaNetX MNXR96644

2447. MAR00768
   glucosylceramide pool [cytosol] => glucosylceramide pool [endoplasmic reticulum]
   Genes: CERT1
   Evidence: PMID 10856719

2448. MAR00771
   SM pool [cytosol] => SM pool [endoplasmic reticulum]
   MetaNetX MNXR104488 Closed in the default model.

2449. MAR00966
   5(S)-HETE [cytosol] => 5(S)-HETE [endoplasmic reticulum] Closed in the default model.

2450. MAR01143
   5-oxo-6-trans-LTB4 [cytosol] <=> 5-oxo-6-trans-LTB4 [endoplasmic reticulum]

2451. MAR01189
   5-oxo-(6E)-12-epi-LTB4 [cytosol] <=> 5-oxo-(6E)-12-epi-LTB4 [endoplasmic reticulum]

2452. MAR01240
   10,11-dihydro-20-trihydroxy-LTB4 [endoplasmic reticulum] => 10,11-dihydro-20-trihydroxy-LTB4 [cytosol] Closed in the default model.

2453. MAR01252
   20-CoA-20-oxo-LTB4 [cytosol] => 20-CoA-20-oxo-LTB4 [endoplasmic reticulum] Closed in the default model.

2454. MAR01269
   10,11-dihydro-LTB4-CoA [cytosol] => 10,11-dihydro-LTB4-CoA [endoplasmic reticulum] Closed in the default model.

2455. MAR01392, EC 1.14.99.1
   2 H+ [cytosol] + prostaglandin G1 [cytosol] => H2O [endoplasmic reticulum] + prostaglandin H1 [cytosol]
   Genes: PTGS2 or PTGS1 Closed in the default model.

2456. MAR01937
   pregnenolone [cytosol] => pregnenolone [endoplasmic reticulum] Closed in the default model.

2457. MAR01998
   cortisol [cytosol] <=> cortisol [endoplasmic reticulum]

2458. MAR02039
   estrone [cytosol] <=> estrone [endoplasmic reticulum]

2459. MAR02066
   estrone-2,3-quinone [cytosol] <=> estrone-2,3-quinone [endoplasmic reticulum]

2460. MAR02081
   estrone-3,4-quinone [cytosol] <=> estrone-3,4-quinone [endoplasmic reticulum]

2461. MAR02092
   17beta-estradiol-3,4-quinone [cytosol] <=> 17beta-estradiol-3,4-quinone [endoplasmic reticulum]

2462. MAR02103
   17beta-estradiol-2,3-quinone [cytosol] <=> 17beta-estradiol-2,3-quinone [endoplasmic reticulum]

2463. MAR02554
   leukotriene B5 [cytosol] <=> leukotriene B5 [endoplasmic reticulum]

2464. MAR03953
   6-phospho-D-gluconate [cytosol] => 6-phospho-D-gluconate [endoplasmic reticulum] Closed in the default model.

2465. MAR04846
   AMP [cytosol] + ATP [endoplasmic reticulum] => AMP [endoplasmic reticulum] + ATP [cytosol]
   Evidence: PMID 14598172, 18406340, 9759482
   MetaNetX MNXR96124 Closed in the default model.

2466. MAR04856
   glucose-6-phosphate [cytosol] <=> glucose-6-phosphate [endoplasmic reticulum]
   Genes: GPI or SLC37A4
   Evidence: PMID 11879177, 12062448
   KEGG R02739; MetaNetX MNXR99911, MNXR99915

2467. MAR04876
   ribose-5-phosphate [cytosol] <=> ribose-5-phosphate [endoplasmic reticulum]
   MetaNetX MNXR103411

2468. MAR04877
   ribulose-5-phosphate [cytosol] => ribulose-5-phosphate [endoplasmic reticulum]
   Evidence: PMID 16756494
   MetaNetX MNXR105400 Closed in the default model.

2469. MAR04878
   UDP-glucose [cytosol] => UDP-glucose [endoplasmic reticulum]
   Evidence: PMID 7050120
   MetaNetX MNXR105071 Closed in the default model.

2470. MAR04883
   H2O [cytosol] => H2O [endoplasmic reticulum]
   Evidence: PMID 3888072, 4684694
   Rhea 29670, 29667; MetaNetX MNXR98641 Closed in the default model.

2471. MAR04894
   O2 [cytosol] <=> O2 [endoplasmic reticulum]
   MetaNetX MNXR102090

2472. MAR04906
   ADP [endoplasmic reticulum] + ATP [cytosol] => ADP [cytosol] + ATP [endoplasmic reticulum]
   Genes: NME1-NME2 or NME3 or NME4 or NME5 or NME7 or AK9 or NME6 or NME1 or NME2
   Evidence: PMID 1459, 18406340, 8132483, 14598172
   KEGG R00124; MetaNetX MNXR96123

2473. MAR04913
   CoA [cytosol] => CoA [endoplasmic reticulum]
   Evidence: PMID 14598172
   MetaNetX MNXR96815 Closed in the default model.

2474. MAR04917
   CO2 [cytosol] <=> CO2 [endoplasmic reticulum]
   Evidence: PMID 3888072, 911815
   MetaNetX MNXR96810

2475. MAR04941
   CMP [cytosol] => CMP [endoplasmic reticulum]
   Evidence: PMID 7325681 Closed in the default model.

2476. MAR05012
   N-acetyl-D-mannosamine [endoplasmic reticulum] => N-acetyl-D-mannosamine [extracellular]
   MetaNetX MNXR95277 Closed in the default model.

2477. MAR05205
   apoA1 [cytosol] => apoA1 [endoplasmic reticulum]
   Evidence: PMID 12006608
   MetaNetX MNXR105391 Closed in the default model.

2478. MAR05245
   VLDL [endoplasmic reticulum] => VLDL [extracellular] Closed in the default model.

2479. MAR00006, EC 3.1.1.34, 3.1.1.23
   VLDL => 10385 TAG-VLDL pool + VLDL remnant  (extracellular)
   Genes: MGLL or ABHD12 or SDC1 or HSPG2 or ABHD6 or LPL or GPIHBP1 Closed in the default model.

2480. MAR00007, EC 3.1.1.34
   H2O + TAG-VLDL pool => 1,2-diacylglycerol-VLDL pool + fatty acid-VLDL pool  (extracellular)
   Genes: LPL
   KEGG R02250 Closed in the default model.

2481. MAR00008, EC 3.1.1.34
   1,2-diacylglycerol-VLDL pool + H2O => 1-acylglycerol-VLDL pool + fatty acid-VLDL pool  (extracellular)
   Genes: LPL
   KEGG R02687 Closed in the default model.

2482. MAR00009
   1-acylglycerol-VLDL pool [extracellular] => 1-acylglycerol-VLDL pool [cytosol] Closed in the default model.

2483. Triacylglycerol Transport, EC 3.1.6.2
   TAG-VLDL pool [extracellular] => TAG-VLDL pool [cytosol]
   MetaNetX MNXR104712 Closed in the default model.

2484. Export of Triglyceride
   TAG-VLDL pool [cytosol] => TAG-VLDL pool [extracellular] Closed in the default model.

2485. TAG-VLDL pool transport (Cytosol to Endoplasmic reticulum)
   TAG-VLDL pool [cytosol] => TAG-VLDL pool [endoplasmic reticulum] Closed in the default model.

2486. MAR05241
   VLDL remnant [extracellular] => VLDL remnant [lysosome]
   Genes: LDLR

2487. MAR05342
   H+ [cytosol] + Pi [cytosol] => H+ [endoplasmic reticulum] + Pi [endoplasmic reticulum]
   Genes: SLC17A7 or SLC17A3
   Evidence: PMID 8691743
   Rhea 29942, 29939; MetaNetX MNXR102871 Closed in the default model.

2488. MAR05347
   PPi [cytosol] => PPi [endoplasmic reticulum]
   Evidence: PMID 3031070, 6253473
   MetaNetX MNXR103112 Closed in the default model.

2489. MAR05354
   CDP-choline [cytosol] => CDP-choline [endoplasmic reticulum]
   MetaNetX MNXR105436 Closed in the default model.

2490. MAR06386
   glucose-6-phosphate [cytosol] + Pi [endoplasmic reticulum] => glucose-6-phosphate [endoplasmic reticulum] + Pi [cytosol]
   Genes: SLC37A4
   Evidence: PMID 12811562
   MetaNetX MNXR99914

2491. MAR06387
   Na+ [cytosol] + Pi [cytosol] => Na+ [endoplasmic reticulum] + Pi [endoplasmic reticulum]
   Evidence: PMID 17466261
   MetaNetX MNXR102849 Closed in the default model.

2492. MAR06388
   Pi [endoplasmic reticulum] + PPi [cytosol] => Pi [cytosol] + PPi [endoplasmic reticulum]
   Evidence: PMID 8691743
   MetaNetX MNXR106329 Closed in the default model.

2493. MAR06425
   alpha-tocotrienol [cytosol] => alpha-tocotrienol [endoplasmic reticulum] Closed in the default model.

2494. MAR06430
   13-carboxy-alpha-tocotrienol [endoplasmic reticulum] => 13-carboxy-alpha-tocotrienol [cytosol] Closed in the default model.

2495. MAR06431
   13-carboxy-alpha-tocotrienol [cytosol] => 13-carboxy-alpha-tocotrienol [mitochondria]

2496. MAR06445
   13-carboxy-gamma-tocotrienol [endoplasmic reticulum] => 13-carboxy-gamma-tocotrienol [cytosol] Closed in the default model.

2497. MAR06446
   13-carboxy-gamma-tocotrienol [cytosol] => 13-carboxy-gamma-tocotrienol [mitochondria]

2498. MAR06463
   gamma-tocopherol [cytosol] => gamma-tocopherol [endoplasmic reticulum] Closed in the default model.

2499. MAR06468
   13-carboxy-gamma-tocopherol [cytosol] => 13-carboxy-gamma-tocopherol [endoplasmic reticulum] Closed in the default model.

2500. MAR06475
   alpha-tocopherol [cytosol] => alpha-tocopherol [endoplasmic reticulum] Closed in the default model.

2501. MAR06480
   13-carboxy-alpha-tocopherol [endoplasmic reticulum] => 13-carboxy-alpha-tocopherol [cytosol] Closed in the default model.

2502. MAR06481
   13-carboxy-alpha-tocopherol [cytosol] => 13-carboxy-alpha-tocopherol [mitochondria]

2503. MAR07257
   dolichyl-phosphate [endoplasmic reticulum] => dolichyl-phosphate [cytosol]
   MetaNetX MNXR97746

2504. MAR07262
   dolichol [cytosol] => dolichol [endoplasmic reticulum]
   MetaNetX MNXR97703 Closed in the default model.

2505. MAR07272
   dolichyl-phosphate-D-mannose [cytosol] => dolichyl-phosphate-D-mannose [endoplasmic reticulum]
   MetaNetX MNXR97709

2506. MAR07273
   G00006 [cytosol] => G00006 [endoplasmic reticulum]

2507. MAR07766
   SAM [cytosol] => SAM [endoplasmic reticulum]
   MetaNetX MNXR95809 Closed in the default model.

2508. MAR07768
   SAH [cytosol] => SAH [endoplasmic reticulum]
   MetaNetX MNXR95626 Closed in the default model.

2509. MAR07772
   NAD+ [endoplasmic reticulum] => NAD+ [cytosol]
   MetaNetX MNXR101900

2510. MAR07776
   NADH [cytosol] => NADH [endoplasmic reticulum]
   MetaNetX MNXR101881

2511. MAR07778
   NADP+ [endoplasmic reticulum] => NADP+ [cytosol]
   MetaNetX MNXR101896 Closed in the default model.

2512. MAR07780
   NADPH [cytosol] => NADPH [endoplasmic reticulum]
   MetaNetX MNXR101894

2513. MAR07789
   FADH2 [cytosol] => FADH2 [endoplasmic reticulum]
   MetaNetX MNXR99212

2514. MAR07791
   FAD [endoplasmic reticulum] => FAD [cytosol]
   MetaNetX MNXR99217

2515. MAR07929
   11-deoxycortisol [cytosol] => 11-deoxycortisol [endoplasmic reticulum]
   MetaNetX MNXR94673 Closed in the default model.

2516. MAR07933
   11-deoxycorticosterone [cytosol] => 11-deoxycorticosterone [endoplasmic reticulum]
   MetaNetX MNXR94674 Closed in the default model.

2517. MAR07947
   pregnenolone sulfate [cytosol] => pregnenolone sulfate [endoplasmic reticulum] Closed in the default model.

2518. MAR07953
   dehydroepiandrosterone [cytosol] <=> dehydroepiandrosterone [endoplasmic reticulum]
   MetaNetX MNXR97404

2519. MAR07956
   testosterone [cytosol] <=> testosterone [endoplasmic reticulum]
   MetaNetX MNXR104959

2520. MAR07960
   6beta-hydroxytestosterone [cytosol] => 6beta-hydroxytestosterone [endoplasmic reticulum]
   MetaNetX MNXR95098 Closed in the default model.

2521. MAR07963
   estrone-glucuronide [cytosol] <=> estrone-glucuronide [endoplasmic reticulum]
   MetaNetX MNXR97962

2522. MAR07966
   androsterone-glucuronide [cytosol] <=> androsterone-glucuronide [endoplasmic reticulum]
   MetaNetX MNXR95837

2523. MAR07969
   estradiol-17beta [cytosol] <=> estradiol-17beta [endoplasmic reticulum]
   MetaNetX MNXR97957

2524. MAR07981
   etiocholan-3alpha-ol-17-one 3-glucuronide [cytosol] <=> etiocholan-3alpha-ol-17-one 3-glucuronide [endoplasmic reticulum]
   MetaNetX MNXR95624

2525. MAR07983
   estriol [cytosol] <=> estriol [endoplasmic reticulum]
   MetaNetX MNXR97960

2526. MAR07985
   16-glucuronide-estriol [cytosol] <=> 16-glucuronide-estriol [endoplasmic reticulum]
   MetaNetX MNXR97959

2527. MAR07988
   5-alpha-dihydrotestosterone [cytosol] => 5-alpha-dihydrotestosterone [endoplasmic reticulum]
   MetaNetX MNXR95060 Closed in the default model.

2528. MAR07989
   5alpha-dihydrotestosterone-glucuronide [cytosol] <=> 5alpha-dihydrotestosterone-glucuronide [endoplasmic reticulum]
   MetaNetX MNXR95057

2529. MAR08030
   N6,N6,N6-trimethyl-L-lysine [endoplasmic reticulum] => N6,N6,N6-trimethyl-L-lysine [cytosol]
   MetaNetX MNXR104900

2530. Transport of N6, N6, N6-Trimethyl-L-Lysine, Diffusion
   N6,N6,N6-trimethyl-L-lysine [cytosol] <=> N6,N6,N6-trimethyl-L-lysine [extracellular]

2531. MAR08058
   ebastine [cytosol] => ebastine [endoplasmic reticulum]
   MetaNetX MNXR96687 Closed in the default model.

2532. MAR08060
   hydroxylated-ebastine [cytosol] => hydroxylated-ebastine [endoplasmic reticulum]
   MetaNetX MNXR97870 Closed in the default model.

2533. MAR08234
   sphingosine-1-phosphate [cytosol] <=> sphingosine-1-phosphate [endoplasmic reticulum]
   MetaNetX MNXR104490

2534. MAR08236
   sphingosine [cytosol] => sphingosine [endoplasmic reticulum]
   MetaNetX MNXR104484 Closed in the default model.

2535. MAR08239
   sphinganine-1-phosphate [cytosol] => sphinganine-1-phosphate [endoplasmic reticulum]
   MetaNetX MNXR104482 Closed in the default model.

2536. MAR08347
   L-gulono-1,4-lactone [cytosol] => L-gulono-1,4-lactone [endoplasmic reticulum]
   MetaNetX MNXR100470 Closed in the default model.

2537. MAR08350
   D-glucurono-6,3-lactone [cytosol] => D-glucurono-6,3-lactone [endoplasmic reticulum]
   MetaNetX MNXR100149 Closed in the default model.

2538. MAR08351
   L-gulonate [endoplasmic reticulum] => L-gulonate [cytosol]
   MetaNetX MNXR100474

2539. MAR08358
   acetaldehyde [cytosol] <=> acetaldehyde [endoplasmic reticulum]
   MetaNetX MNXR95212

2540. MAR08382
   glucosaminyl-acylphosphatidylinositol [cytosol] => glucosaminyl-acylphosphatidylinositol [endoplasmic reticulum]
   MetaNetX MNXR99926

2541. MAR08594
   androsterone [cytosol] <=> androsterone [endoplasmic reticulum]
   MetaNetX MNXR95838

2542. MAR08715
   retinoyl-glucuronide [endoplasmic reticulum] => retinoyl-glucuronide [cytosol]
   MetaNetX MNXR104009

2543. MAR08714
   retinoyl-glucuronide [cytosol] => retinoyl-glucuronide [extracellular]
   MetaNetX MNXR104009

2544. MAR08716
   13-cis-retinoate [cytosol] => 13-cis-retinoate [endoplasmic reticulum]
   MetaNetX MNXR103427

2545. MAR08719
   13-cis-retinoyl-glucuronide [endoplasmic reticulum] => 13-cis-retinoyl-glucuronide [cytosol]
   MetaNetX MNXR104010 Closed in the default model.

2546. MAR08718
   13-cis-retinoyl-glucuronide [cytosol] => 13-cis-retinoyl-glucuronide [extracellular]
   MetaNetX MNXR104010

2547. MAR08851
   testosterone glucuronide [cytosol] <=> testosterone glucuronide [endoplasmic reticulum]
   MetaNetX MNXR104956

2548. MAR08855
   thromboxane A2 [cytosol] <=> thromboxane A2 [endoplasmic reticulum]
   MetaNetX MNXR104980

2549. MAR08906
   4-hydroxy-17beta-estradiol [cytosol] => 4-hydroxy-17beta-estradiol [endoplasmic reticulum]
   MetaNetX MNXR100610 Closed in the default model.

2550. MAR08919
   mannose [endoplasmic reticulum] => mannose [cytosol]
   MetaNetX MNXR101402

2551. MAR09625
   1,2-diacylglycerol-LD-PE pool [endoplasmic reticulum] => 1,2-diacylglycerol-LD-PE pool [cytosol]

2552. MAR09626
   sulfate [endoplasmic reticulum] => sulfate [cytosol]
   Rhea 34986, 34983 Closed in the default model.

2553. MAR09627
   LacCer pool [endoplasmic reticulum] <=> LacCer pool [cytosol]

2554. MAR09640
   LacCer pool [cytosol] <=> LacCer pool [extracellular]

2555. MAR08202
   LacCer pool [cytosol] <=> LacCer pool [lysosome]
   MetaNetX MNXR99978

2556. MAR08145
   LacCer pool [cytosol] <=> LacCer pool [Golgi apparatus]
   MetaNetX MNXR99976

2557. MAR09628
   GSSG [endoplasmic reticulum] <=> GSSG [cytosol]

2558. Oxidized Glutathione Irreversible Active Transport (Rbc)
   ATP [cytosol] + GSSG [cytosol] + H2O [cytosol] => ADP [cytosol] + GSSG [extracellular] + H+ [cytosol] + Pi [cytosol]
   Evidence: PMID 21749716
   MetaNetX MNXR100444

2559. MAR09629
   gpi_sig [endoplasmic reticulum] <=> gpi_sig [cytosol]

2560. MAR09635
   gpi_sig [cytosol] <=> gpi_sig [extracellular]

2561. MAR09630
   m3gacpail_prot heparan sulfate [endoplasmic reticulum] => m3gacpail_prot heparan sulfate [cytosol] Closed in the default model.

2562. MAR09658
   m3gacpail_prot heparan sulfate [cytosol] => m3gacpail_prot heparan sulfate [extracellular] Closed in the default model.

2563. MAR09631
   mem2emgacpail_prot heparan sulfate [endoplasmic reticulum] <=> mem2emgacpail_prot heparan sulfate [cytosol]

2564. MAR09663
   mem2emgacpail_prot heparan sulfate [cytosol] <=> mem2emgacpail_prot heparan sulfate [extracellular]

2565. MAR09632
   dem2emgacpail_prot heparan sulfate [endoplasmic reticulum] => dem2emgacpail_prot heparan sulfate [cytosol] Closed in the default model.

2566. MAR09654
   dem2emgacpail_prot heparan sulfate [cytosol] => dem2emgacpail_prot heparan sulfate [extracellular] Closed in the default model.

2567. MAR09633
   dgpi_prot heparan sulfate [endoplasmic reticulum] <=> dgpi_prot heparan sulfate [cytosol]

2568. MAR09653
   dgpi_prot heparan sulfate [cytosol] <=> dgpi_prot heparan sulfate [extracellular]

2569. MAR09634
   ethanolamine-phosphate [endoplasmic reticulum] <=> ethanolamine-phosphate [cytosol]

2570. Transport of Ethanolamine Phosphate
   ethanolamine-phosphate [extracellular] <=> ethanolamine-phosphate [cytosol]

2571. MAR09716
   deoxycholoyl-CoA [endoplasmic reticulum] <=> deoxycholoyl-CoA [cytosol]

2572. MAR09724
   phosphatidate-LD-PC pool [endoplasmic reticulum] => phosphatidate-LD-PC pool [cytosol] Closed in the default model.

2573. MAR09732
   glycophosphatidylinositol-(GPI)-anchored-protein-precursor [endoplasmic reticulum] <=> glycophosphatidylinositol-(GPI)-anchored-protein-precursor [cytosol]

2574. MAR09731
   glycophosphatidylinositol-(GPI)-anchored-protein-precursor [cytosol] <=> glycophosphatidylinositol-(GPI)-anchored-protein-precursor [extracellular]

2575. 10-Formyltetrahydrofolate Mitochondrial Transport via Diffusion
   10-formyl-THF [cytosol] <=> 10-formyl-THF [mitochondria]
   Evidence: PMID 11375437
   MetaNetX MNXR94672

2576. 5-Hydroxy-L-Tryptophan Secretion via Secretory Vesicle (ATP Driven), EC 1.13.11.52
   5-hydroxy-L-tryptophan [cytosol] + ATP [cytosol] + H2O [cytosol] => 5-hydroxy-L-tryptophan [extracellular] + ADP [cytosol] + H+ [cytosol] + Pi [cytosol]
   Genes: SLC18A1 or SLC18A2
   Evidence: PMID 12827358, 15383652
   MetaNetX MNXR95084 Closed in the default model.

2577. Cholesterol Precursor Intracellular Transport
   provitamin D3 [endoplasmic reticulum] <=> provitamin D3 [cytosol]
   MetaNetX MNXR95108

2578. Transport of Cholesta-5, 7-Dien-3Beta-Ol, Active Transport, EC 3.1.1.4
   ATP [cytosol] + H2O [cytosol] + provitamin D3 [cytosol] => ADP [cytosol] + H+ [cytosol] + Pi [cytosol] + provitamin D3 [extracellular] Closed in the default model.

2579. Transport of Cholesta-5, 7-Dien-3Beta-Ol, Diffusion, EC 3.1.1.4
   provitamin D3 [cytosol] <=> provitamin D3 [extracellular]

2580. Acetyl Coenzyme A Transport
   acetyl-CoA [cytosol] <=> acetyl-CoA [endoplasmic reticulum]
   Genes: SLC33A1
   MetaNetX MNXR95223

2581. Fatty Acid Intracellular Transport
   (7Z,10Z,13Z,16Z)-docosatetraenoyl-CoA [cytosol] <=> (7Z,10Z,13Z,16Z)-docosatetraenoyl-CoA [peroxisome]
   MetaNetX MNXR95485

2582. Adrenaline Secretion via Secretory Vesicle (ATP Driven)
   adrenaline [cytosol] + ATP [cytosol] + H2O [cytosol] => ADP [cytosol] + adrenaline [extracellular] + H+ [cytosol] + Pi [cytosol]
   Genes: SLC18A1 or SLC18A2
   Evidence: PMID 12827358, 15383652
   MetaNetX MNXR95488 Closed in the default model.

2583. V-Type ATPase, H+ Transporting, Lysosomal, EC 3.6.3.14
   ATP [cytosol] + H2O [cytosol] => ADP [cytosol] + H+ [lysosome] + Pi [cytosol]
   Genes: ((ATP6V0A4 and ATP6V0E1 and ATP6V0B and ATP6V0D2 and ATP6V0C) or (ATP6V0E1 and ATP6V0B and ATP6V0D2 and ATP6V0A2 and ATP6V0C) or (ATP6V0A4 and ATP6V0E1 and ATP6V0B and ATP6V0D1 and ATP6V0C) or (ATP6V0A1 and ATP6V0E1 and ATP6V0B and ATP6V0D2 and ATP6V0C) or (ATP6V0A1 and ATP6V0E1 and ATP6V0B and ATP6V0D1 and ATP6V0C) or (TCIRG1 and ATP6V0E1 and ATP6V0B and ATP6V0D1 and ATP6V0C) or (ATP6V0E1 and ATP6V0B and ATP6V0D1 and ATP6V0A2 and ATP6V0C) or (TCIRG1 and ATP6V0E1 and ATP6V0B and ATP6V0D2 and ATP6V0C)) and ((ATP6V1H and ATP6V1D and ATP6V1A and ATP6V1F and ATP6V1G1 and ATP6V1B2 and ATP6V1C1 and ATP6V1E2) or (ATP6V1H and ATP6V1D and ATP6V1A and ATP6V1B1 and ATP6V1F and ATP6V1G1 and ATP6V1C1 and ATP6V1E2) or (ATP6V1H and ATP6V1D and ATP6V1A and ATP6V1F and ATP6V1G1 and ATP6V1C2 and ATP6V1B2 and ATP6V1E2) or (ATP6V1H and ATP6V1D and ATP6V1A and ATP6V1F and ATP6V1E1 and ATP6V1G1 and ATP6V1B2 and ATP6V1C1) or (ATP6V1H and ATP6V1D and ATP6V1A and ATP6V1B1 and ATP6V1F and ATP6V1E1 and ATP6V1G1 and ATP6V1C1) or (ATP6V1H and ATP6V1D and ATP6V1A and ATP6V1F and ATP6V1B2 and ATP6V1C1 and ATP6V1G2 and ATP6V1E2) or (ATP6V1H and ATP6V1D and ATP6V1A and ATP6V1F and ATP6V1C2 and ATP6V1B2 and ATP6V1G2 and ATP6V1E2) or (ATP6V1H and ATP6V1D and ATP6V1A and ATP6V1F and ATP6V1E1 and ATP6V1B2 and ATP6V1C1 and ATP6V1G2) or (ATP6V1H and ATP6V1D and ATP6V1A and ATP6V1B1 and ATP6V1F and ATP6V1E1 and ATP6V1G3 and ATP6V1C1) or (ATP6V1H and ATP6V1D and ATP6V1A and ATP6V1F and ATP6V1C2 and ATP6V1B2 and ATP6V1G3 and ATP6V1E2) or (ATP6V1H and ATP6V1D and ATP6V1A and ATP6V1B1 and ATP6V1F and ATP6V1E1 and ATP6V1C2 and ATP6V1G2) or (ATP6V1H and ATP6V1D and ATP6V1A and ATP6V1B1 and ATP6V1F and ATP6V1C2 and ATP6V1G2 and ATP6V1E2) or (ATP6V1H and ATP6V1D and ATP6V1A and ATP6V1B1 and ATP6V1F and ATP6V1E1 and ATP6V1C1 and ATP6V1G2) or (ATP6V1H and ATP6V1D and ATP6V1A and ATP6V1F and ATP6V1B2 and ATP6V1G3 and ATP6V1C1 and ATP6V1E2) or (ATP6V1H and ATP6V1D and ATP6V1A and ATP6V1F and ATP6V1E1 and ATP6V1B2 and ATP6V1G3 and ATP6V1C1) or (ATP6V1H and ATP6V1D and ATP6V1A and ATP6V1B1 and ATP6V1F and ATP6V1C1 and ATP6V1G2 and ATP6V1E2) or (ATP6V1H and ATP6V1D and ATP6V1A and ATP6V1B1 and ATP6V1F and ATP6V1G3 and ATP6V1C1 and ATP6V1E2) or (ATP6V1H and ATP6V1D and ATP6V1A and ATP6V1F and ATP6V1E1 and ATP6V1C2 and ATP6V1B2 and ATP6V1G3) or (ATP6V1H and ATP6V1D and ATP6V1A and ATP6V1F and ATP6V1E1 and ATP6V1C2 and ATP6V1B2 and ATP6V1G2) or (ATP6V1H and ATP6V1D and ATP6V1A and ATP6V1B1 and ATP6V1F and ATP6V1E1 and ATP6V1C2 and ATP6V1G3) or (ATP6V1H and ATP6V1D and ATP6V1A and ATP6V1B1 and ATP6V1F and ATP6V1C2 and ATP6V1G3 and ATP6V1E2) or (ATP6V1H and ATP6V1D and ATP6V1A and ATP6V1B1 and ATP6V1F and ATP6V1G1 and ATP6V1C2 and ATP6V1E2) or (ATP6V1H and ATP6V1D and ATP6V1A and ATP6V1B1 and ATP6V1F and ATP6V1E1 and ATP6V1G1 and ATP6V1C2) or (ATP6V1H and ATP6V1D and ATP6V1A and ATP6V1F and ATP6V1E1 and ATP6V1G1 and ATP6V1C2 and ATP6V1B2))
   Evidence: PMID 10224039, 12628346
   Rhea 13066, 13065; MetaNetX MNXR96136

2584. Benzoate Transport (Diffusion), EC 3.5.1.6
   benzoate [extracellular] <=> benzoate [cytosol]
   Rhea 32814, 32811; MetaNetX MNXR96370

2585. Benzene Transporter, Endoplasmic Reticulum
   benzoate [cytosol] => benzoate [endoplasmic reticulum]
   Rhea 32814, 32811; MetaNetX MNXR96370 Closed in the default model.

2586. Intracellular Transport of Benzoate
   benzoate [cytosol] => benzoate [mitochondria]
   Rhea 32814, 32811 Closed in the default model.

2587. Intracellular Transport, EC 1.1.1.197
   CDP-diacylglycerol-LD-PI pool [cytosol] => CDP-diacylglycerol-LD-PI pool [mitochondria]
   MetaNetX MNXR96550 Closed in the default model.

2588. Fatty Acid Intracellular Transport
   (7Z,10Z,13Z,16Z,19Z)-docosapentaenoyl-CoA [cytosol] => (7Z,10Z,13Z,16Z,19Z)-docosapentaenoyl-CoA [peroxisome]
   MetaNetX MNXR96770 Closed in the default model.

2589. Crmp Hs Transport, EC 2.7.7.15
   ceramide-1P pool [cytosol] => ceramide-1P pool [extracellular]
   Evidence: PMID 15585321
   MetaNetX MNXR96892 Closed in the default model.

2590. Carnitine Transport Peroxisome to Mitochondria
   4,8-dimethylnonanoylcarnitine [peroxisome] <=> 4,8-dimethylnonanoylcarnitine [mitochondria]
   Evidence: PMID 12814641, 15464416
   MetaNetX MNXR96433

2591. Bile Acid Intracellular Transport, EC 1.14.19.1
   glycochenodeoxycholate [peroxisome] <=> glycochenodeoxycholate [cytosol]
   MetaNetX MNXR97264

2592. MAR01859
   glycochenodeoxycholate [cytosol] + lepidimoide [cytosol] => glycochenodeoxycholate [extracellular] + lepidimoide [extracellular]
   MetaNetX MNXR105430 Closed in the default model.

2593. Bile Acid Intracellular Transport, EC 1.14.19.1
   glycochenodeoxycholate [extracellular] <=> glycochenodeoxycholate [cytosol]
   MetaNetX MNXR97264

2594. Dihydrofolate Reversible Mitochondrial Transport, EC 2.8.2.2
   dihydrofolate [cytosol] => dihydrofolate [mitochondria]
   Evidence: PMID 11375437
   MetaNetX MNXR97404 Closed in the default model.

2595. Lipid, Flip-Flop Intracellular Transport, EC 6.3.2.17
   farnesyl-PP [peroxisome] => farnesyl-PP [cytosol]
   Evidence: PMID 12840657
   MetaNetX MNXR99646 Closed in the default model.

2596. Transport of Farnesyl Diphosphate into the Endoplasmic Reticulum
   farnesyl-PP [cytosol] <=> farnesyl-PP [endoplasmic reticulum]
   MetaNetX MNXR99646

2597. Lipid, Flip-Flop Intracellular Transport, EC 6.3.2.17
   farnesyl-PP [peroxisome] <=> farnesyl-PP [endoplasmic reticulum]
   Evidence: PMID 12121718, 12840657, 14713247
   MetaNetX MNXR99646

2598. Blood Group Intracellular Transport
   Ley Glycolipid [extracellular] => Ley Glycolipid [cytosol]
   MetaNetX MNXR99686 Closed in the default model.

2599. Blood Group Intracellular Transport
   Ley Glycolipid [Golgi apparatus] => Ley Glycolipid [cytosol]
   MetaNetX MNXR99686 Closed in the default model.

2600. Blood Group Intracellular Transport
   Leb Glycolipid [extracellular] => Leb Glycolipid [cytosol]
   MetaNetX MNXR99694 Closed in the default model.

2601. Blood Group Intracellular Transport, EC 3.2.1.51
   Leb Glycolipid [Golgi apparatus] => Leb Glycolipid [cytosol]
   MetaNetX MNXR99694 Closed in the default model.

2602. Transport of Galactosyl Glucosyl Ceramide, EC 3.2.1.23
   Galactosyl Glucosyl Ceramide [cytosol] <=> Galactosyl Glucosyl Ceramide [Golgi apparatus]
   MetaNetX MNXR99974

2603. Transport of Galactosyl Glucosyl Ceramide, EC 3.2.1.23
   Galactosyl Glucosyl Ceramide [cytosol] <=> Galactosyl Glucosyl Ceramide [lysosome]
   MetaNetX MNXR99974

2604. Bile Acid Intracellular Transport
   glycocholate [peroxisome] => glycocholate [cytosol]
   MetaNetX MNXR100073 Closed in the default model.

2605. MAR01852
   glycocholate [cytosol] + lepidimoide [cytosol] => glycocholate [extracellular] + lepidimoide [extracellular]
   Genes: SLC10A1
   Evidence: PMID 15975683
   MetaNetX MNXR105413 Closed in the default model.

2606. MAR08879
   glycocholate [extracellular] + HCO3- [cytosol] => glycocholate [cytosol] + HCO3- [extracellular]
   Genes: SLCO1A2 or SLCO1B3 or SLCO1B1
   MetaNetX MNXR100072 Closed in the default model.

2607. Bile Acid Intracellular Transport, EC 2.4.1.88
   glycocholate [extracellular] => glycocholate [cytosol]
   MetaNetX MNXR100073 Closed in the default model.

2608. Transport of Guanosine-5'-Diphosphate, EC 2.1.2.10
   GDP [cytosol] <=> GDP [Golgi apparatus]
   MetaNetX MNXR100096

2609. Secretion of L-Glycerate, EC 1.2.3.5
   (S)-Glycerate [cytosol] => (S)-Glycerate [extracellular]
   Evidence: PMID 9604805
   MetaNetX MNXR100342

2610. Transport of Trans-Hexadec-2-Enoyl Coenzyme A
   (2E)-hexadecenoyl-CoA [cytosol] => (2E)-hexadecenoyl-CoA [peroxisome]
   MetaNetX MNXR100584 Closed in the default model.

2611. H+/K+ Gastric/Non-Gastric P-ATPase And ABC ATPase, EC 3.6.3.10
   ATP [cytosol] + H2O [cytosol] + K+ [extracellular] => ADP [cytosol] + H+ [extracellular] + K+ [cytosol] + Pi [cytosol]
   Genes: ATP4A and ATP4B
   Evidence: PMID 2160952, 7900835
   MetaNetX MNXR100657 Closed in the default model.

2612. Hydroxymethylglutaryl Coenzyme A Reversible Peroxisomal Transport
   HMG-CoA [cytosol] => HMG-CoA [peroxisome]
   Evidence: PMID 14713247
   MetaNetX MNXR100661 Closed in the default model.

2613. H Transporter, Endoplasmic Reticulum
   H+ [cytosol] => H+ [endoplasmic reticulum]
   Rhea 34982, 34979; MetaNetX MNXR100765 Closed in the default model.

2614. H Transporter, Peroxisome
   H+ [cytosol] => H+ [peroxisome]
   Rhea 34982, 34979; MetaNetX MNXR100765 Closed in the default model.

2615. Lactose Transport from Golgi to Extracellular (Via Vesicle), EC 1.14.13.9
   lactose [Golgi apparatus] => lactose [extracellular]
   MetaNetX MNXR101027

2616. Transport of Lipoate  via Sodium Symport
   ATP [cytosol] + H2O [cytosol] + lipoic acid [extracellular] + Na+ [extracellular] => ADP [cytosol] + H+ [cytosol] + lipoic acid [cytosol] + Na+ [cytosol] + Pi [cytosol]
   Genes: SLC5A6
   Evidence: PMID 10329687, 10334869, 12646417, 15561972, 9516450
   MetaNetX MNXR101093

2617. Lysophosphatidylcholine Transport
   2-lysolecithin pool [extracellular] <=> 2-lysolecithin pool [cytosol]
   Evidence: PMID 9430701
   MetaNetX MNXR101130

2618. Monoacylglycerol 2 Transport, EC 1.2.1.5
   1-acylglycerol-3P pool [extracellular] <=> 1-acylglycerol-3P pool [cytosol]
   Evidence: PMID 10344773
   MetaNetX MNXR101333

2619. Sodium Transport (Uniport)
   Na+ [extracellular] => Na+ [cytosol]
   Genes: SLC5A1 or SLC5A5 or SLC5A3
   Evidence: PMID 10893432, 11024018, 11034615, 12679487, 12748858, 1372904, 15546855, 2490366, 7537337, 7789985, 8063771, 8559252, 8806637, 9341168
   MetaNetX MNXR101804 Closed in the default model.

2620. Sodium/Ammonium Proton Antiporter
   Na+ [cytosol] + NH4+ [extracellular] => Na+ [extracellular] + NH4+ [cytosol]
   Genes: SLC9A3 or SLC9A1 or SLC9A2
   Evidence: PMID 10444453, 12845533, 2536298, 2581505, 7631746, 8199403, 8595899
   MetaNetX MNXR101916 Closed in the default model.

2621. Transport of Ammonium ion via Proton Antiport, EC 2.7.4.6
   H+ [extracellular] + NH4+ [cytosol] => H+ [cytosol] + NH4+ [extracellular]
   Genes: RHAG or RHBG
   Evidence: PMID 10444453, 11024028, 12920597, 1417776, 14966114, 15284342, 8595899
   MetaNetX MNXR101951 Closed in the default model.

2622. Fatty Acid Intracellular Transport
   octanoyl-CoA [cytosol] <=> octanoyl-CoA [peroxisome]
   MetaNetX MNXR102138

2623. Oxalate Transport Out of Peroxisome, EC 4.1.1.23
   oxalate [peroxisome] => oxalate [cytosol]
   Evidence: PMID 15240345
   MetaNetX MNXR102238 Closed in the default model.

2624. Phosphatidate Transport, Nuclear
   phosphatidate-LD-TAG pool [cytosol] => phosphatidate-LD-TAG pool [nucleus]
   MetaNetX MNXR102388 Closed in the default model.

2625. Phosphatidylcholine Flippase, EC 3.6.3.1
   ATP [cytosol] + H2O [cytosol] + PC-LD pool [mitochondria] => ADP [cytosol] + H+ [cytosol] + PC-LD pool [cytosol] + Pi [cytosol]
   Genes: ATP10A
   Evidence: PMID 10856717, 11353404
   MetaNetX MNXR102401 Closed in the default model.

2626. MAR00476
   ATP [cytosol] + H2O [cytosol] + PC-LD pool [cytosol] => ADP [cytosol] + H+ [cytosol] + PC-LD pool [extracellular] + Pi [cytosol]
   Genes: ABCB4 or ABCA1
   Evidence: PMID 16858612
   MetaNetX MNXR102419 Closed in the default model.

2627. MAR00734
   PC-LD pool [cytosol] <=> PC-LD pool [Golgi apparatus]

2628. Transport of Phosphatidylcholine
   PC-LD pool [cytosol] => PC-LD pool [extracellular]
   MetaNetX MNXR102406 Closed in the default model.

2629. Phosphatidylcholine Scramblase
   PC-LD pool [cytosol] => PC-LD pool [nucleus] Closed in the default model.

2630. Fatty Acid Transport via Diffusion, EC 1.14.99.1
   Phytanate [extracellular] <=> Phytanate [cytosol]
   MetaNetX MNXR102660

2631. Phosphate Transport, Endoplasmic Reticulum
   Pi [endoplasmic reticulum] <=> Pi [cytosol]
   Genes: SLC37A4
   Evidence: PMID 11879177
   Rhea 32826, 32823; MetaNetX MNXR102871

2632. Phosphate Transporter, Peroxisome, EC 2.4.1.198
   Pi [cytosol] <=> Pi [peroxisome]
   Rhea 32826, 32823; MetaNetX MNXR102871

2633. Transport of Pristanal, Peroxisomal
   2(S)-pristanal [peroxisome] <=> 2(S)-pristanal [cytosol]
   MetaNetX MNXR103182

2634. Transport of Pristanic Acid, Peroxisomal, EC 1.13.11.27
   pristanic acid [peroxisome] => pristanic acid [cytosol]
   MetaNetX MNXR103185 Closed in the default model.

2635. Transport (ATP-Dependent) into Extracellular Space
   ATP [cytosol] + H2O [cytosol] + pristanic acid [cytosol] => ADP [cytosol] + H+ [cytosol] + Pi [cytosol] + pristanic acid [extracellular]
   Evidence: PMID 9831619, 5555776, 23104810

2636. Fatty Acid Retinol Efflux
   retinyl-ester [cytosol] => retinyl-ester [extracellular]
   Evidence: PMID 1503811
   MetaNetX MNXR103996

2637. Fatty Acid Retinol Efflux (9-Cis)
   Fatty Acid 9-Cis-Retinol [cytosol] => Fatty Acid 9-Cis-Retinol [extracellular]
   Evidence: PMID 1503811
   MetaNetX MNXR103997 Closed in the default model.

2638. Ser/Thr Transport (from Golgi to Lysosome)
   Protein-Linked Serine Or Threonine Residue (O-Glycosylation Site) [Golgi apparatus] => Protein-Linked Serine Or Threonine Residue (O-Glycosylation Site) [lysosome]
   Evidence: PMID 10811962, 11161786
   MetaNetX MNXR104656 Closed in the default model.

2639. Bile Acid Intracellular Transport, EC 3.2.1.26
   taurocholate [peroxisome] => taurocholate [cytosol]
   MetaNetX MNXR104745 Closed in the default model.

2640. Bile Acid Intracellular Transport
   taurochenodeoxycholate [peroxisome] => taurochenodeoxycholate [cytosol]
   MetaNetX MNXR104750 Closed in the default model.

Subsystem: Transport reactions